KBase model GCF_002222635.1: Valine, leucine and isoleucine degradation
Organism: Pseudosulfitobacter pseudonitzschiae
24 reactions and 66 genes.
The model file names no subsystems; reactions are grouped by the subsystem or pathway that their identifiers have in BiGG, VMH, KEGG or MetaCyc, so a group may be only a fragment of its pathway.

1. Propanoyl-CoA:carbon-dioxide ligase (ADP-forming) (rxn01355_c0), EC 6.4.1.3
   ATP + Propionyl-CoA + H2CO3 => ADP + Phosphate + H+ + D-methylmalonyl-CoA  (cytosol)
   Genes: SULPSESMR1_RS03270 or SULPSESMR1_RS03245

2. Methylmalonyl-CoA epimerase (rxn01996_c0), EC 5.1.99.1
   L-methylmalonyl-CoA <=> D-methylmalonyl-CoA  (cytosol)
   Genes: SULPSESMR1_RS00190 and SULPSESMR1_RS03275

3. (2S,3S)-3-hydroxy-2-methylbutanoyl-CoA:NAD+ oxidoreductase (rxn02933_c0), EC 1.1.1.178, 1.1.1.35
   NAD + 2-methyl-3-hydroxy-butyryl-CoA <=> NADH + H+ + 2-Methylacetoacetyl-CoA  (cytosol)
   Genes: SULPSESMR1_RS00040 and SULPSESMR1_RS10165 and SULPSESMR1_RS11575 and SULPSESMR1_RS04415 and SULPSESMR1_RS13550 and SULPSESMR1_RS01495 and SULPSESMR1_RS01270 and SULPSESMR1_RS09485

4. acetyl-CoA:propanoyl-CoA 2-C-acetyltransferase (rxn00676_c0), EC 2.3.1.16, 2.3.1.9
   Acetyl-CoA + Propionyl-CoA <=> CoA + 2-Methylacetoacetyl-CoA  (cytosol)
   Genes: SULPSESMR1_RS22880 and SULPSESMR1_RS11565 and SULPSESMR1_RS14560 and SULPSESMR1_RS07485 and SULPSESMR1_RS22750 and SULPSESMR1_RS15995 and SULPSESMR1_RS17850

5. 2-methylpropanoyl-CoA:enzyme N6-(dihydrolipoyl)lysine S-(2-methylpropanoyl)transferase (rxn01925_c0), EC 2.3.1.168
   Dihydrolipoamide + Isobutyryl-CoA <=> CoA + S-(2-Methylpropionyl)-dihydrolipoamide  (cytosol)
   Genes: SULPSESMR1_RS00080

6. rxn07431 (rxn07431_c0), EC 1.2.4.4
   Lipoamide + 2-Methyl-1-hydroxypropyl-TPP <=> TPP + S-(2-Methylpropionyl)-dihydrolipoamide  (cytosol)
   Genes: SULPSESMR1_RS00075 and SULPSESMR1_RS00070

7. rxn07434 (rxn07434_c0), EC 1.2.4.4
   TPP + H+ + 3MOP => CO2 + 2-Methyl-1-hydroxybutyl-TPP  (cytosol)
   Genes: SULPSESMR1_RS00075 and SULPSESMR1_RS00070

8. rxn07435 (rxn07435_c0), EC 1.2.4.4
   Lipoamide + 2-Methyl-1-hydroxybutyl-TPP <=> TPP + S-(2-Methylbutanoyl)-dihydrolipoamide-E  (cytosol)
   Genes: SULPSESMR1_RS00075 and SULPSESMR1_RS00070

9. rxn07433 (rxn07433_c0), EC 1.2.4.4
   Lipoamide + 3-Methyl-1-hydroxybutyl-TPP <=> TPP + S-(3-Methylbutanoyl)-dihydrolipoamide-E  (cytosol)
   Genes: SULPSESMR1_RS00075 and SULPSESMR1_RS00070

10. rxn07430 (rxn07430_c0), EC 1.2.4.4
   TPP + H+ + 3-Methyl-2-oxobutanoate => CO2 + 2-Methyl-1-hydroxypropyl-TPP  (cytosol)
   Genes: SULPSESMR1_RS00075 and SULPSESMR1_RS00070

11. rxn07432 (rxn07432_c0), EC 1.2.4.4
   TPP + H+ + 4MOP <=> CO2 + 3-Methyl-1-hydroxybutyl-TPP  (cytosol)
   Genes: SULPSESMR1_RS00075 and SULPSESMR1_RS00070

12. 3-methylbutanoyl-CoA:enzyme N6-(dihydrolipoyl)lysine S-(3-methylbutanoyl)transferase (rxn06586_c0), EC 2.3.1.168
   Dihydrolipoamide + Isovaleryl-CoA <=> CoA + S-(3-Methylbutanoyl)-dihydrolipoamide-E  (cytosol)
   Genes: SULPSESMR1_RS00080

13. (S)-2-methylbutanoyl-CoA:enzyme N6-(dihydrolipoyl)lysine S-(2-methylbutanoyl)transferase (rxn06335_c0), EC 2.3.1.168
   Dihydrolipoamide + 2-Methylbutyryl-CoA <=> CoA + S-(2-Methylbutanoyl)-dihydrolipoamide-E  (cytosol)
   Genes: SULPSESMR1_RS00080

14. (S)-3-Hydroxy-3-methylglutaryl-CoA hydro-lyase (trans-3-methylglutaconyl-CoA-forming) (rxn01504_c0), EC 4.2.1.18
   HMG-CoA <=> H2O + 3-Methylglutaconyl-CoA  (cytosol)
   Genes: SULPSESMR1_RS22420 and SULPSESMR1_RS09260

15. 3-Methylcrotonoyl-CoA:carbon-dioxide ligase (ADP-forming) (rxn02889_c0), EC 6.4.1.4
   ATP + H2CO3 + Dimethylacryloyl-CoA <=> ADP + Phosphate + H+ + 3-Methylglutaconyl-CoA  (cytosol)
   Genes: (SULPSESMR1_RS22625 and SULPSESMR1_RS22415 and SULPSESMR1_RS09270) or (SULPSESMR1_RS22620 and SULPSESMR1_RS09275 and SULPSESMR1_RS22425)

16. L-Isoleucine:2-oxoglutarate aminotransferase (rxn01575_c0), EC 2.6.1.42
   2-Oxoglutarate + L-Isoleucine <=> L-Glutamate + 3MOP  (cytosol)
   Genes: SULPSESMR1_RS14940 and SULPSESMR1_RS02120 and SULPSESMR1_RS06600

17. L-Valine:2-oxoglutarate aminotransferase (rxn00903_c0), EC 2.6.1.42, 2.6.1.6
   2-Oxoglutarate + L-Valine <=> L-Glutamate + 3-Methyl-2-oxobutanoate  (cytosol)
   Genes: SULPSESMR1_RS06600 and SULPSESMR1_RS02120 and SULPSESMR1_RS14940

18. L-Leucine:2-oxoglutarate aminotransferase (rxn00806_c0), EC 2.6.1.42, 2.6.1.6, 2.6.1.67
   2-Oxoglutarate + L-Leucine <=> L-Glutamate + 4MOP  (cytosol)
   Genes: SULPSESMR1_RS06600 and SULPSESMR1_RS02120 and SULPSESMR1_RS14940

19. (S)-3-Hydroxyisobutyryl-CoA hydro-lyase (rxn02949_c0), EC 4.2.1.17
   H2O + Methacrylyl-CoA <=> (S)-3-Hydroxyisobutyryl-CoA  (cytosol)
   Genes: SULPSESMR1_RS17900 or (SULPSESMR1_RS08250 and SULPSESMR1_RS00040 and SULPSESMR1_RS24690 and SULPSESMR1_RS22865 and SULPSESMR1_RS01470 and SULPSESMR1_RS22780 and SULPSESMR1_RS22540 and SULPSESMR1_RS20995 and SULPSESMR1_RS05835 and SULPSESMR1_RS04640 and SULPSESMR1_RS01270 and SULPSESMR1_RS16620 and SULPSESMR1_RS22605 and SULPSESMR1_RS04605 and SULPSESMR1_RS15975 and SULPSESMR1_RS02445 and SULPSESMR1_RS07575 and SULPSESMR1_RS07535 and SULPSESMR1_RS08855 and SULPSESMR1_RS22715 and SULPSESMR1_RS18820 and SULPSESMR1_RS22775 and SULPSESMR1_RS16385 and SULPSESMR1_RS17895 and SULPSESMR1_RS01290 and SULPSESMR1_RS13550 and SULPSESMR1_RS02480)

20. (S)-3-Hydroxyisobutyryl-CoA hydrolase (rxn03433_c0), EC 3.1.2.4
   H2O + (S)-3-Hydroxyisobutyryl-CoA => CoA + H+ + 3-Hydroxyisobutyrate  (cytosol)
   Genes: SULPSESMR1_RS05580

21. (2S,3S)-3-Hydroxy-2-methylbutanoyl-CoA hydro-liase (rxn02934_c0), EC 4.2.1.17
   2-methyl-3-hydroxy-butyryl-CoA <=> H2O + Tiglyl-CoA  (cytosol)
   Genes: (SULPSESMR1_RS08250 and SULPSESMR1_RS00040 and SULPSESMR1_RS24690 and SULPSESMR1_RS22865 and SULPSESMR1_RS01470 and SULPSESMR1_RS22780 and SULPSESMR1_RS22540 and SULPSESMR1_RS20995 and SULPSESMR1_RS05835 and SULPSESMR1_RS04640 and SULPSESMR1_RS01270 and SULPSESMR1_RS16620 and SULPSESMR1_RS22605 and SULPSESMR1_RS04605 and SULPSESMR1_RS15975 and SULPSESMR1_RS02445 and SULPSESMR1_RS07575 and SULPSESMR1_RS08855 and SULPSESMR1_RS07535 and SULPSESMR1_RS22715 and SULPSESMR1_RS18820 and SULPSESMR1_RS22775 and SULPSESMR1_RS16385 and SULPSESMR1_RS17895 and SULPSESMR1_RS01290 and SULPSESMR1_RS13550 and SULPSESMR1_RS02480) or SULPSESMR1_RS11575

22. Branched-chain acyl-CoA dehydrogenase (rxn02270_c0), EC 1.3.99.12
   FADH2 + Tiglyl-CoA => FAD + H+ + 2-Methylbutyryl-CoA  (cytosol)
   Genes: SULPSESMR1_RS05585 or (SULPSESMR1_RS22695 and SULPSESMR1_RS22670)

23. 3-Methylbutanoyl-CoA:(acceptor) 2,3-oxidoreductase (rxn02866_c0), EC 1.3.8.4, 1.3.99.10, 1.3.99.3
   FADH2 + Dimethylacryloyl-CoA => FAD + H+ + Isovaleryl-CoA  (cytosol)
   Genes: SULPSESMR1_RS09295

24. (R)-Methylmalonyl-CoA CoA-carbonylmutase (rxn00602_c0), EC 5.4.99.2
   L-methylmalonyl-CoA <=> Succinyl-CoA  (cytosol)
   Genes: SULPSESMR1_RS22445 and SULPSESMR1_RS05990 and SULPSESMR1_RS03285